One subsystem of Model Exported from COBRA Toolbox (hongzhonglu/yeast_GEM_multi_omics_analysis), a genome-scale metabolic model of Saccharomyces cerevisiae S288C: 10 reactions and 13 genes.

reaction | equation | compartment | EC | gene rule | PMID
acetyl-CoA synthetase | acetate + ATP + CoA -> acetyl-CoA + AMP + diphosphate | cytoplasm | - | ACS1 or ACS2 | -
aldehyde dehydrogenase (acetylaldehyde, NADP) | acetaldehyde + H2O + NADP(+) -> acetate + 2 H+ + NADPH | cytoplasm | - | ALD5 or ALD4 | -
succinyl-CoA:acetate CoA transferase | acetate + succinyl-CoA <-> acetyl-CoA + succinate | cytoplasm | - | ACH1 | -
acetyl-CoA hydrolase | acetyl-CoA + H2O -> acetate + CoA + H+ | cytoplasm | - | ACH1 | -
homocitrate synthase | 2-oxoglutarate + acetyl-CoA + H2O -> CoA + H+ + homocitrate | cytoplasm | - | LYS21 or LYS20 | -
L-lactaldehyde:NADP+ 1-oxidoreductase | H+ + methylglyoxal + NADPH -> (S)-lactaldehyde + NADP(+) | cytoplasm | - | GRE3 or GRE2 | -
lactaldehyde dehydrogenase | (S)-lactaldehyde + H2O + NAD -> (S)-lactate + 2 H+ + NADH | cytoplasm | - | GRE2 | -
lactoylglutathione lyase | glutathione + methylglyoxal -> (R)-S-lactoylglutathione | cytoplasm | - | GLO1 | -
malic enzyme (NADP) | (S)-malate + NADP(+) -> CO2 + NADPH + pyruvate | cytoplasm | - | MAE1 | -
pyruvate carboxylase | ATP + bicarbonate + pyruvate -> ADP + H+ + oxaloacetate + phosphate | cytoplasm | - | PYC2 or PYC1 | -

Subsystem: Pyruvate metabolism